Tetrahydromethanopterin Biosynthesis in an organism or community that the file does not name
Subsystem of 2015_10_06_model (marichards/methanococcus), a genome-scale metabolic model of an organism or community that the file does not name. It holds 16 reactions and 7 genes.

reaction | equation | compartment | EC | gene rule | PMID
MptA | H2O + GTP -> H+ + Formate + PPi + 7,8-dihydronepterin 2' :3'-cyclicphosphate | cytosol | - | mmp0034 | -
7,8-dihydronepterin 2' :3'-cyclicphosphate hydrolase | H2O + 7,8-dihydronepterin 2' :3'-cyclicphosphate -> Dihydroneopterin phosphate | cytosol | - | mmp0230 | -
Dihydroneopterin monophosphate dephosphorylase | H2O + Dihydroneopterin phosphate <-> H+ + Phosphate + Dihydroneopterin | cytosol | 3.6.1.- | - | -
Dihydroneopterin aldolase | Dihydroneopterin <-> 6-hydroxymethyl dihydropterin + Glycolaldehyde | cytosol | 4.1.2.25 | mmp0243 | -
ATP:2-amino-4-hydroxy-6-hydroxymethyl-7,8-dihydropteridine | ATP + 6-hydroxymethyl dihydropterin <-> AMP + 2-Amino-4-hydroxy-6-hydroxymethyl-7-8-dihydropteridinediphosphate | cytosol | 2.7.6.3 | mmp0579 | -
7,8 dihydropteroate synthase (methanopterin) | 2-Amino-4-hydroxy-6-hydroxymethyl-7-8-dihydropteridinediphosphate + 4-(B-D-ribofuranosyl)aminobenzene 5'-phosphate <-> PPi + 7,8-dihydropterin-6-ylmethyl-4-(B-D-ribofuranosyl) aminobenzene 5'-phosphate | cytosol | - | - | -
Tetrahydromethanopterin synthase | H2O + 2 NADH + 2 ATP + 2 S-Adenosyl-L-methionine + PRPP + 7,8-dihydropterin-6-ylmethyl-4-(B-D-ribofuranosyl) aminobenzene 5'-phosphate + (S)-2-Hydroxyglutarate <-> Phosphate + 2 NAD + 2 ADP + 2 PPi + 2 S-Adenosyl-homocysteine + H4MPT | cytosol | - | - | -
(S)-alpha-hydroxyglutarate dehydrogenase | H+ + NADH + 2-Oxoglutarate <-> NAD + (S)-2-Hydroxyglutarate | cytosol | 1.1.1.399, 1.1.1.95 | - | -
ADTH synthase | L-Aspartate4-semialdehyde + 6-deoxy-5-ketofructose 1-phosphate -> 2-amino-2,3,7-trideoxy-D-lyxo-hept-6-ulosonate[c0] + Hydroxypyruvaldehyde phosphate | cytosol | - | mmp0686 | -
ADTH oxidoreductase | H+ + H2O + NAD + 2-amino-2,3,7-trideoxy-D-lyxo-hept-6-ulosonate[c0] <-> 5-Dehydroquinate + NADH + NH3 | cytosol | - | mmp0006 | -
3-dehydroquinate aminotransferase | 5-Dehydroquinate + NH3 <-> H+ + H2O + 4-Amino-3-Dehydroquinate[c0] | cytosol | - | - | -
4-aminodehydroshikimate synthase | 4-Amino-3-Dehydroquinate[c0] <-> H2O + 4-Amino-3-Dehydroshikimate[c0] | cytosol | - | - | -
4-aminoshikimate dehydrogenase | H+ + NADH + 4-Amino-3-Dehydroshikimate[c0] <-> NAD + 4-Aminoshikimate[c0] | cytosol | - | - | -
4-aminoshikimate dehydratase | 4-Aminoshikimate[c0] <-> H2O + 4-amino-3-hydroxycyclohexa-1,5-diene-1-carboxylate[c0] | cytosol | - | - | -
4-aminobenzoic acid synthase | 4-amino-3-hydroxycyclohexa-1,5-diene-1-carboxylate[c0] <-> H2O + ABEE | cytosol | - | - | -
beta-ribofuranosylaminobenzene 5'-phosphate synthase | PRPP + ABEE <-> CO2 + PPi + 4-(B-D-ribofuranosyl)aminobenzene 5'-phosphate | cytosol | - | mmp0279 | -

Genes: mmp0034, mmp0230, mmp0243, mmp0579, mmp0279, mmp0686, mmp0006